One subsystem of Lactobacillus ruminis strain PEL66 (Tjmoutinho/Lactobacillus), a genome-scale metabolic model of Ligilactobacillus ruminis: 5 reactions and 3 genes.
The model file names no subsystems; reactions are grouped by the subsystem or pathway that their identifiers have in BiGG, VMH, KEGG or MetaCyc, so a group may be only a fragment of its pathway.

1. Isocitrate:NADP+ oxidoreductase (decarboxylating), EC 1.1.1.42
   NADP + Isocitrate <-> NADPH + H+ + Oxalosuccinate  (cytosol)
   Genes: 1623_._16_._peg_._476

2. oxalosuccinate carboxy-lyase (2-oxoglutarate-forming), EC 1.1.1.42, 4.1.1.-
   H+ + Oxalosuccinate -> CO2 + 2-Oxoglutarate  (cytosol)
   Genes: 1623_._16_._peg_._476

3. isocitrate hydro-lyase (cis-aconitate-forming), EC 4.2.1.3
   Isocitrate <-> H2O + cis-Aconitate  (cytosol)
   Genes: 1623_._16_._peg_._474

4. citrate hydro-lyase (cis-aconitate-forming), EC 4.2.1.3, 4.2.1.4
   Citrate <-> H2O + cis-Aconitate  (cytosol)
   Genes: 1623_._16_._peg_._474

5. acetyl-CoA:oxaloacetate C-acetyltransferase (thioester-hydrolysing), EC 2.3.3.1, 2.3.3.16, 2.3.3.3
   H2O + Acetyl-CoA + Oxaloacetate -> CoA + H+ + Citrate  (cytosol)
   Genes: 1623_._16_._peg_._475

Genes: 1623_._16_._peg_._476, 1623_._16_._peg_._474, 1623_._16_._peg_._475

Subsystem: Citrate cycle (TCA cycle)